reduced_model_ZeLa_P4_Bio144 (LewisLabUCSD/iCHO3K): ALANINE AND ASPARTATE METABOLISM
Organism: an organism or community that the file does not name
7 reactions and 7 genes.

reaction | equation | compartment | EC | gene rule | PMID
L-asparaginase (mitochondrial) | l-asparagine + h2o -> l-aspartate(1-) + ammonium | mitochondrion | 3.5.1.1, 3.5.1.38, 3.5.5.4 | Asrgl1 | -
aspartate transaminase | l-aspartate(1-) + 2-oxoglutarate <-> l-glutamate(1-) + oxaloacetate | mitochondrion | 2.6.1.1 | Got2 | -
D-aspartate oxidase, peroxisomal | d-aspartate(1-) + h2o + o2 -> hydrogen peroxide + ammonium + oxaloacetate | peroxisome | 1.4.3.1, 1.4.3.15 | Ddo | -
alanine racemase | l-alanine <-> d-alanine | cytosol | 5.1.1.1 | Plpbp | -
L-asparaginase | l-asparagine + h2o -> l-aspartate(1-) + ammonium | cytosol | 3.5.1.1, 3.5.1.38, 3.5.5.4 | Asrgl1 | -
asparagine synthase (glutamine-hydrolysing) | l-aspartate(1-) + atp c10h12n5o13p3 + h2o + l-glutamine -> amp c10h12n5o7p + H+ + diphosphate + l-asparagine + l-glutamate(1-) | cytosol | 6.3.5.4 | Asns | -
aspartate transaminase | l-aspartate(1-) + 2-oxoglutarate <-> l-glutamate(1-) + oxaloacetate | cytosol | 2.6.1.1 | Got1 or Got1l1 | -